Path2Models BMID000000141796: Glycolysis / Gluconeogenesis
Organism: Desulfococcus oleovorans (strain DSM 6200 / Hxd3)
35 reactions and 63 genes.
The model assigns no subsystems; reactions are grouped by the KEGG pathway of their KEGG reaction, so a group may be only a fragment of its pathway. Arrows are two-way because the pipeline did not curate directions.

- D-fructofuranose 1,6-bisphosphate(4-) ⇌ D-glyceraldehyde 3-phosphate + glycerone phosphate in the intracellular. D-fructose-1,6-bisphosphate D-glyceraldehyde-3-phosphate-lyase (glycerone-phosphate-forming) (EC 4.1.2.13), encoded by Dole_1952 or Dole_3187 or MetaCyc_GHF3_1923_MONOMER or MetaCyc_GHF3_1978_MONOMER or MetaCyc_GHF3_3235_MONOMER.
- H(+) + NADH(2-) + 3-phosphonato-D-glyceroyl phosphate(4-) ⇌ D-glyceraldehyde 3-phosphate + NAD(+) + phosphate in the intracellular. D-glyceraldehyde-3-phosphate:NAD+ oxidoreductase (phosphorylating) (EC 1.2.1.12, 1.2.1.13, 1.2.1.59), encoded by Dole_0222 or Dole_0500 or MetaCyc_GHF3_225_MONOMER or MetaCyc_GHF3_508_MONOMER.
- glycerone phosphate ⇌ D-glyceraldehyde 3-phosphate in the intracellular. D-glyceraldehyde-3-phosphate aldose-ketose-isomerase (EC 5.3.1.1), encoded by Dole_0499 or MetaCyc_GHF3_507_MONOMER.
- 2 H(+) + 3-phospho-D-glycerate + 2 reduced ferredoxin ⇌ 2 oxidized ferredoxin + H2O + D-glyceraldehyde 3-phosphate in the intracellular. D-glyceraldehyde-3-phosphate:ferredoxin oxidoreductase (EC 1.2.7.5, 1.2.7.6), encoded by Dole_1771 or Dole_2289 or Dole_2501.
- H(+) + 3-phosphonato-D-glyceroyl phosphate(4-) + NADPH ⇌ NADP(+) + D-glyceraldehyde 3-phosphate + phosphate in the intracellular. D-glyceraldehyde-3-phosphate:NADP+ oxidoreductase (phosphorylating) (EC 1.2.1.13, 1.2.1.59), encoded by Dole_0222 or Dole_0500 or MetaCyc_GHF3_2227_MONOMER.
- H2O + NADP(+) + D-glyceraldehyde 3-phosphate ⇌ 2 H(+) + 3-phospho-D-glycerate + NADPH in the intracellular. D-glyceraldehyde 3-phosphate:NADP+ oxidoreductase (EC 1.2.1.9), encoded by Dole_1771 or Dole_2289 or Dole_2501 or MetaCyc_GHF3_2227_MONOMER.
- 3-phospho-D-glycerate ⇌ 2-phospho-D-glycerate in the intracellular. 2-Phospho-D-glycerate 2,3-phosphomutase (EC 5.4.2.1, 5.4.2.4), encoded by Dole_0093 or MetaCyc_GHF3_1948_MONOMER or MetaCyc_GHF3_2906_MONOMER or MetaCyc_GHF3_94_MONOMER.
- H2O + phosphoenolpyruvate ⇌ 2-phospho-D-glycerate in the intracellular. 2-phospho-D-glycerate hydro-lyase (phosphoenolpyruvate-forming) (EC 4.2.1.11), encoded by Dole_0339 or MetaCyc_GHF3_344_MONOMER.
- 3-phosphonato-D-glyceroyl phosphate(4-) + ADP ⇌ 3-phospho-D-glycerate + ATP in the intracellular. ATP:3-phospho-D-glycerate 1-phosphotransferase (EC 2.7.2.3), encoded by Dole_0677 or MetaCyc_GHF3_693_MONOMER.
- H(+) + NADPH + acetaldehyde ⇌ ethanol + NADP(+) in the intracellular. Ethanol:NADP+ oxidoreductase (EC 1.1.1.1, 1.1.1.184, 1.1.1.191, 1.1.1.2, 1.1.1.21, 1.1.1.215, 1.1.1.263, 1.1.1.265, 1.1.1.283, 1.1.1.71, 1.1.1.72, 1.1.1.79, 1.1.1.91), encoded by Dole_2290.
- H(+) + NADH(2-) + acetaldehyde ⇌ ethanol + NAD(+) in the intracellular. ethanol:NAD+ oxidoreductase (EC 1.1.1.1, 1.1.1.6, 1.1.1.71, 1.1.1.78), encoded by Dole_2290 or MetaCyc_GHF3_1344_MONOMER.
- 2 H(+) + 2 ferrocytochrome c + acetaldehyde ⇌ 2 ferricytochrome c + ethanol in the intracellular. ethanol:cytochrome c oxidoreductase (EC 1.1.2.8), encoded by Dole_2290.
- 2 H(+) + 2 a reduced cytochrome cL + acetaldehyde ⇌ ethanol + 2 Cytochrome cL in the intracellular. ethanol:cytochrome c oxidoreductase (EC 1.1.2.7), encoded by Dole_2290.
- H(+) + NADH(2-) + Enzyme N6-(lipoyl)lysine ⇌ dihydrolipoylprotein + NAD(+) in the intracellular. enzyme N6-(dihydrolipoyl)lysine:NAD+ oxidoreductase (EC 1.8.1.4), encoded by Dole_1065 or Dole_1066 or Dole_3019 or Dole_3020 or Dole_3021 or Dole_3022 or Dole_1391 or Dole_1392 or Dole_1393 or Dole_1394.
- dihydrolipoylprotein + acetyl-CoA(4-) ⇌ CoA + [Dihydrolipoyllysine-residue acetyltransferase] S-acetyldihydrolipoyllysine in the intracellular. acetyl-CoA:enzyme N6-(dihydrolipoyl)lysine S-acetyltransferase (EC 2.3.1.12), encoded by Dole_1391 or Dole_1392 or Dole_1393 or Dole_1394.
- H(+) + [Dihydrolipoyllysine-residue acetyltransferase] S-acetyldihydrolipoyllysine + Thiamine diphosphate ⇌ 2-Hydroxyethyl-ThPP + Enzyme N6-(lipoyl)lysine in the intracellular. R03270 (EC 1.2.4.1), encoded by Dole_1391 or Dole_1392 or Dole_1393 or Dole_1394.
- H(+) + H(+) + pyruvate + Thiamine diphosphate ⇌ CO(2) + 2-Hydroxyethyl-ThPP in the intracellular. pyruvate:thiamin diphosphate acetaldehydetransferase (decarboxylating) (EC 1.2.4.1, 2.2.1.6, 4.1.1.1), encoded by Dole_1326 or Dole_2037 or Dole_2038 or Dole_1391 or Dole_1392 or Dole_1393 or Dole_1394.
- H(+) + oxaloacetate + GTP ⇌ CO(2) + GDP(2-) + phosphoenolpyruvate in the intracellular. GTP:oxaloacetate carboxy-lyase (adding GTP;phosphoenolpyruvate-forming) (EC 4.1.1.32), encoded by Dole_0376 or MetaCyc_GHF3_381_MONOMER.
- H(+) + CO(2) + phosphoenolpyruvate + IDP ⇌ ITP(3-) + oxaloacetate in the intracellular. ITP:oxaloacetate carboxy-lyase (adding ITP; phosphoenolpyruvate-forming) (EC 4.1.1.32, 4.1.1.49), encoded by Dole_0376.
- CO(2) + ADP + phosphoenolpyruvate ⇌ ATP + oxaloacetate in the intracellular. ATP:oxaloacetate carboxy-lyase (transphosphorylating;phosphoenolpyruvate-forming) (EC 4.1.1.49), encoded by Dole_0376.
- H(+) + CO(2) + reduced ferredoxin + acetyl-CoA(4-) ⇌ CoA + oxidized ferredoxin + pyruvate in the intracellular. pyruvate:ferredoxin 2-oxidoreductase (CoA-acetylating) (EC 1.2.7.-, 1.2.7.1), encoded by Dole_1391 or Dole_1392 or Dole_1393 or Dole_1394 or Dole_0906 or Dole_1453 or MetaCyc_GHF3_1414_MONOMER or MetaCyc_GHF3_1415_MONOMER.
- pyruvate + ATP ⇌ H(+) + ADP + phosphoenolpyruvate in the intracellular. ATP:pyruvate 2-O-phosphotransferase (EC 2.7.1.40), encoded by Dole_2125 or Dole_2625 or Dole_1355 or Dole_2393 or MetaCyc_GHF3_2154_MONOMER.
- H(+) + NADH(2-) + pyruvate ⇌ (S)-lactate + NAD(+) in the intracellular. (S)-Lactate:NAD+ oxidoreductase (EC 1.1.1.27), encoded by MetaCyc_GHF3_2408_MONOMER.
- H2O + acetaldehyde + NAD(+) ⇌ 2 H(+) + NADH(2-) + acetate in the intracellular. Acetaldehyde:NAD+ oxidoreductase (EC 1.17.1.4, 1.2.1.18, 1.2.1.19, 1.2.1.21, 1.2.1.22, 1.2.1.24, 1.2.1.28, 1.2.1.3, 1.2.1.31, 1.2.1.32, 1.2.1.36, 1.2.1.39, 1.2.1.41, 1.2.1.46, 1.2.1.47, 1.2.1.48, 1.2.1.5, 1.2.1.69, 1.2.1.8, 1.5.1.12), encoded by MetaCyc_GHF3_1003_MONOMER.
- diphosphate(3-) + AMP + acetyl-CoA(4-) ⇌ CoA + acetate + ATP in the intracellular. Acetate:CoA ligase (AMP-forming) (EC 6.2.1.1), encoded by Dole_1973 or Dole_1975 or MetaCyc_GHF3_2001_MONOMER.
- CoA + acetate + ATP ⇌ acetyl-CoA(4-) + ADP + phosphate in the intracellular. Acetate:CoA ligase (ADP-forming) (EC 6.2.1.13), encoded by Dole_1973 or Dole_1975 or MetaCyc_GHF3_3109_MONOMER.
- H(+) + D-fructofuranose 1,6-bisphosphate(4-) + ADP ⇌ ATP + beta-D-fructofuranose 6-phosphate(2-) in the intracellular. ATP:D-fructose-6-phosphate 1-phosphotransferase (EC 2.7.1.11), encoded by Dole_0860 or Dole_2111 or MetaCyc_GHF3_1717_MONOMER or MetaCyc_GHF3_881_MONOMER.
- beta-D-fructofuranose 6-phosphate(2-) ⇌ alpha-D-glucose 6-phosphate(2-) in the intracellular. alpha-D-Glucose 6-phosphate ketol-isomerase (EC 5.3.1.9), encoded by Dole_1849 or MetaCyc_GHF3_1875_MONOMER.
- alpha-D-glucose 6-phosphate(2-) ⇌ alpha-D-glucose 1-phosphate(2-) in the intracellular. alpha-D-Glucose 1-phosphate 1,6-phosphomutase (EC 5.4.2.10, 5.4.2.2, 5.4.2.5, 5.4.2.6, 5.4.2.8), encoded by Dole_1175 or MetaCyc_GHF3_1195_MONOMER.
- alpha-D-glucose 6-phosphate(2-) ⇌ beta-D-glucose 6-phosphate(2-) in the intracellular. alpha-D-Glucose 6-phosphate ketol-isomerase (EC 5.1.3.15, 5.3.1.9), encoded by Dole_1849.
- beta-D-fructofuranose 6-phosphate(2-) ⇌ beta-D-glucose 6-phosphate(2-) in the intracellular. D-glucose-6-phosphate aldose-ketose-isomerase (EC 5.3.1.9), encoded by Dole_1849 or MetaCyc_GHF3_1875_MONOMER.
- H(+) + beta-D-glucose 6-phosphate(2-) + ADP ⇌ beta-D-glucose + ATP in the intracellular. ATP:beta-D-glucose 6-phosphotransferase (EC 2.7.1.1, 2.7.1.2), no gene assigned.
- beta-D-glucose ⇌ alpha-D-glucose in the intracellular. D-glucose 1-epimerase (EC 5.1.3.3), no gene assigned.
- H2O + D-fructofuranose 1,6-bisphosphate(4-) ⇌ beta-D-fructofuranose 6-phosphate(2-) + phosphate in the intracellular. D-Fructose-1,6-bisphosphate 1-phosphohydrolase (EC 3.1.3.11), encoded by Dole_0860 or Dole_2111.
- H(+) + AMP + D-fructofuranose 1,6-bisphosphate(4-) ⇌ ADP + beta-D-fructofuranose 6-phosphate(2-) in the intracellular. ADP:D-fructose-6-phosphate 1-phosphotransferase (EC 2.7.1.146), encoded by Dole_0860 or Dole_2111.

Genes: Dole_1952, Dole_3187, MetaCyc_GHF3_1923_MONOMER, MetaCyc_GHF3_1978_MONOMER, MetaCyc_GHF3_3235_MONOMER, Dole_2290, MetaCyc_GHF3_1344_MONOMER, Dole_2125, Dole_2625, Dole_1355, Dole_2393, MetaCyc_GHF3_2154_MONOMER, Dole_0339, MetaCyc_GHF3_344_MONOMER, Dole_0093, MetaCyc_GHF3_1948_MONOMER, MetaCyc_GHF3_2906_MONOMER, MetaCyc_GHF3_94_MONOMER, Dole_0222, Dole_0500, MetaCyc_GHF3_225_MONOMER, MetaCyc_GHF3_508_MONOMER, Dole_0499, MetaCyc_GHF3_507_MONOMER, Dole_0860, Dole_2111, MetaCyc_GHF3_1717_MONOMER, MetaCyc_GHF3_881_MONOMER, Dole_1849, MetaCyc_GHF3_1875_MONOMER, Dole_1175, MetaCyc_GHF3_1195_MONOMER, Dole_0677, MetaCyc_GHF3_693_MONOMER, Dole_0376, MetaCyc_GHF3_381_MONOMER, Dole_1391, Dole_1392, Dole_1393, Dole_1394, Dole_0906, Dole_1453, MetaCyc_GHF3_1414_MONOMER, MetaCyc_GHF3_1415_MONOMER, Dole_1771, Dole_2289, Dole_2501, Dole_1973, Dole_1975, MetaCyc_GHF3_2001_MONOMER, Dole_1326, Dole_2037, Dole_2038, MetaCyc_GHF3_2227_MONOMER, MetaCyc_GHF3_3109_MONOMER, Dole_1065, Dole_1066, Dole_3019, Dole_3020, Dole_3021, Dole_3022, MetaCyc_GHF3_1003_MONOMER, MetaCyc_GHF3_2408_MONOMER